Path2Models BMID000000141772: Pantothenate and CoA biosynthesis
Organism: Escherichia coli O45:K1 (strain S88 / ExPEC)
22 reactions and 47 genes.
The model assigns no subsystems; reactions are grouped by the KEGG pathway of their KEGG reaction, so a group may be only a fragment of its pathway. Arrows are two-way because the pipeline did not curate directions.

1. pyruvate:pyruvate acetaldehydetransferase (decarboxylating), EC 2.2.1.6, 4.1.3.18
   H(+) + 2 pyruvate <=> CO(2) + 2-acetyllactate  (intracellular)
   Genes: ECS88_0081 or ECS88_0082 or ECS88_4095 or ECS88_4096 or ECS88_4191 or ECS88_4192 or MetaCyc_GJWP_84_MONOMER or MetaCyc_GJWP_85_MONOMER or MetaCyc_GJWP_4080_MONOMER or MetaCyc_GJWP_4081_MONOMER or MetaCyc_GJWP_4174_MONOMER or MetaCyc_GJWP_4175_MONOMER
   KEGG R00006, R00226

2. 2,3-Dihydroxy-3-methylbutanoate:NADP+ oxidoreductase (isomerizing), EC 1.1.1.86
   H(+) + 2-acetyllactate + NADPH <=> NADP(+) + 2,3-dihydroxy-3-methylbutanoate  (intracellular)
   Genes: ECS88_4197 or MetaCyc_GJWP_4180_MONOMER
   KEGG R03051, R04439

3. 2,3-Dihydroxy-3-methylbutanoate hydro-lyase, EC 4.2.1.9
   2,3-dihydroxy-3-methylbutanoate <=> H2O + 3-methyl-2-oxobutanoate  (intracellular)
   Genes: ECS88_4194 or MetaCyc_GJWP_4177_MONOMER
   KEGG R01209, R04441

4. L-Valine:2-oxoglutarate aminotransferase, EC 2.6.1.42, 2.6.1.6
   3-methyl-2-oxobutanoate + L-glutamate <=> L-valine zwitterion + 2-oxoglutarate  (intracellular)
   Genes: ECS88_4193 or ECS88_2437 or ECS88_3991 or MetaCyc_GJWP_4176_MONOMER
   KEGG R01214

5. 5,10-Methylenetetrahydrofolate:3-methyl-2-oxobutanoate hydroxymethyltransferase, EC 2.1.2.11
   (6R)-5,10-methylenetetrahydrofolate + H2O + 3-methyl-2-oxobutanoate <=> (6S)-5,6,7,8-tetrahydrofolate + 2-dehydropantoate  (intracellular)
   Genes: ECS88_0144 or MetaCyc_GJWP_146_MONOMER
   KEGG R01226

6. (R)-Pantoate:NADP+ 2-oxidoreductase, EC 1.1.1.169
   H(+) + NADPH + 2-dehydropantoate <=> NADP(+) + (R)-pantoate  (intracellular)
   Genes: ECS88_0421 or MetaCyc_GJWP_413_MONOMER
   KEGG R02472

7. (R)-Pantoate:beta-alanine ligase (AMP-forming), EC 6.3.2.1
   H(+) + diphosphate(3-) + AMP + (R)-pantothenate <=> beta-alanine zwitterion + ATP + (R)-pantoate  (intracellular)
   Genes: ECS88_0143 or MetaCyc_GJWP_145_MONOMER
   KEGG R02473

8. L-aspartate 1-carboxy-lyase (beta-alanine-forming), EC 4.1.1.11, 4.1.1.15
   H(+) + L-aspartate(1-) <=> CO(2) + beta-alanine zwitterion  (intracellular)
   Genes: ECS88_1581 or ECS88_3930 or ECS88_0141 or MetaCyc_GJWP_143_MONOMER
   KEGG R00489

9. Pantothenate amidohydrolase, EC 3.5.1.22
   H2O + (R)-pantothenate <=> beta-alanine zwitterion + (R)-pantoate  (intracellular)
   Genes: ECS88_0143
   KEGG R02474

10. N-[(R)-4'-Phosphopantothenoyl]-L-cysteine carboxy-lyase, EC 4.1.1.36
   H(+) + N-[(R)-4-phosphonatopantothenoyl]-L-cysteinate <=> CO(2) + D-pantetheine 4'-phosphate  (intracellular)
   Genes: ECS88_4053 or MetaCyc_GJWP_4039_MONOMER
   KEGG R03269

11. [Acyl-carrier-protein] 4'-pantetheine-phosphohydrolase, EC 3.1.4.14
   H2O + holo-[acyl-carrier protein] <=> apo-[acyl-carrier protein] + D-pantetheine 4'-phosphate  (intracellular)
   Genes: ECS88_0399 or MetaCyc_GJWP_392_MONOMER or MetaCyc_GJWP_1511_MONOMER
   KEGG R01623

12. CoA:apo-[acyl-carrier-protein] pantetheinephosphotransferase, EC 2.7.8.-, 2.7.8.7
   CoA + apo-[acyl-carrier protein] <=> adenosine 3',5'-bisphosphate + holo-[acyl-carrier protein]  (intracellular)
   Genes: ECS88_2736 or ECS88_3878 or MetaCyc_GJWP_2729_MONOMER or MetaCyc_GJWP_3863_MONOMER
   KEGG R01625

13. ATP:pantothenate 4'-phosphotransferase, EC 2.7.1.33, 2.7.1.34
   H(+) + D-pantetheine 4'-phosphate + ADP <=> pantetheine + ATP  (intracellular)
   Genes: ECS88_4438
   KEGG R02971

14. ATP:pantetheine-4'-phosphate adenylyltransferase, EC 2.7.7.3
   H(+) + ATP + D-pantetheine 4'-phosphate <=> diphosphate(3-) + 3'-dephospho-CoA(2-)  (intracellular)
   Genes: ECS88_4048 or MetaCyc_GJWP_4034_MONOMER
   KEGG R03035

15. ATP:dephospho-CoA 3'-phosphotransferase, EC 2.7.1.24
   H(+) + CoA + ADP <=> ATP + 3'-dephospho-CoA(2-)  (intracellular)
   Genes: ECS88_0106 or MetaCyc_GJWP_108_MONOMER
   KEGG R00130

16. Dephospho-CoA nucleotidohydrolase, EC 3.6.1.9
   H2O + 3'-dephospho-CoA(2-) <=> 2 H(+) + AMP + D-pantetheine 4'-phosphate  (intracellular)
   Genes: ECS88_4048
   KEGG R03036

17. (R)-4'-Phosphopantothenate:L-cysteine ligase, EC 6.3.2.5
   H(+) + diphosphate(3-) + AMP + N-[(R)-4-phosphonatopantothenoyl]-L-cysteinate <=> ATP + (R)-4'-phosphopantothenate + L-cysteine zwitterion  (intracellular)
   Genes: ECS88_4053
   KEGG R04230

18. (R)-4'-Phosphopantothenate:L-cysteine ligase, EC 6.3.2.5
   (R)-4'-phosphopantothenate + L-cysteine zwitterion + CTP(3-) <=> H(+) + diphosphate(3-) + CMP + N-[(R)-4-phosphonatopantothenoyl]-L-cysteinate  (intracellular)
   Genes: ECS88_4053 or MetaCyc_GJWP_4039_MONOMER
   KEGG R04231

19. ATP:pantothenate 4'-phosphotransferase, EC 2.7.1.33
   H(+) + N-[(R)-4-phosphonatopantothenoyl]-L-cysteinate + ADP <=> ATP + N-[(R)-pantothenoyl]-L-cysteinate  (intracellular)
   Genes: ECS88_4438
   KEGG R04391

20. ATP:pantothenate 4'-phosphotransferase, EC 2.7.1.33
   H(+) + (R)-4'-phosphopantothenate + ADP <=> ATP + (R)-pantothenate  (intracellular)
   Genes: ECS88_4438 or MetaCyc_GJWP_4412_MONOMER
   KEGG R03018

21. 5,6-Dihydrouracil:NAD+ oxidoreductase, EC 1.3.1.1
   H(+) + NADH(2-) + uracil <=> 5,6-dihydrouracil + NAD(+)  (intracellular)
   Genes: MetaCyc_GJWP_2285_MONOMER
   KEGG R00977

22. 5,6-Dihydrouracil amidohydrolase, EC 3.5.2.2
   H2O + 5,6-dihydrouracil <=> H(+) + N-carbamoyl-beta-alaninate  (intracellular)
   Genes: ECS88_3152
   KEGG R02269

Genes: ECS88_3152, ECS88_4193, ECS88_2437, ECS88_3991, MetaCyc_GJWP_4176_MONOMER, ECS88_4194, MetaCyc_GJWP_4177_MONOMER, ECS88_0081, ECS88_0082, ECS88_4095, ECS88_4096, ECS88_4191, ECS88_4192, MetaCyc_GJWP_84_MONOMER, MetaCyc_GJWP_85_MONOMER, MetaCyc_GJWP_4080_MONOMER, MetaCyc_GJWP_4081_MONOMER, MetaCyc_GJWP_4174_MONOMER, MetaCyc_GJWP_4175_MONOMER, ECS88_0143, MetaCyc_GJWP_145_MONOMER, ECS88_1581, ECS88_3930, ECS88_0141, MetaCyc_GJWP_143_MONOMER, ECS88_0106, MetaCyc_GJWP_108_MONOMER, ECS88_2736, ECS88_3878, MetaCyc_GJWP_2729_MONOMER, MetaCyc_GJWP_3863_MONOMER, ECS88_0399, MetaCyc_GJWP_392_MONOMER, MetaCyc_GJWP_1511_MONOMER, ECS88_4438, ECS88_4053, MetaCyc_GJWP_4039_MONOMER, MetaCyc_GJWP_4412_MONOMER, ECS88_0421, MetaCyc_GJWP_413_MONOMER, ECS88_0144, MetaCyc_GJWP_146_MONOMER, ECS88_4197, MetaCyc_GJWP_4180_MONOMER, ECS88_4048, MetaCyc_GJWP_4034_MONOMER, MetaCyc_GJWP_2285_MONOMER